AGORA2 Escherichia coli KTE131: Vitamin A metabolism
Organism: Escherichia coli KTE131
4 reactions and 17 genes.

1. Retinol Dehydrogenase (All-Trans) (RDH1), EC 1.1.1.1, 1.1.1.105
   NAD+ + All-trans-Retinol <=> H+ + NADH + All-trans-Retinal  (cytosol)
   Genes: WIU_RS19410 or WP_001288714.1 or WP_000234744.1 or WP_001298045.1 or WIU_RS16650 or WP_001058833.1 or WIU_RS15745 or WIU_RS01515 or WIU_RS03550 or WP_000737379.1 or WIU_RS05140 or WP_000645215.1 or WIU_RS21085

2. Retinol Isomerase (11-Cis) (RETI1), EC 5.2.1.7
   All-trans-Retinol <=> 11-cis-retinol  (cytosol)
   Genes: WP_001216325.1

3. Long-Chain-Alcohol O-Fatty-Acyltransferase (HMR_6671), EC 2.3.1.75, 2.3.1.76, 2.3.1.135
   Palmitoyl-CoA (n-C16:0CoA) + 11-cis-retinol <=> 11-Cis-Retinyl-Palmitate + CoA  (cytosol)
   Genes: WP_000086708.1 or WP_000583009.1 or WIU_RS11575

4. Acyl-CoA:retinol O-acyltransferase (RTNLAT)
   Acyl coenzyme A + All-trans-Retinol <=> Retinyl Ester + CoA + H+  (cytosol)
   Genes: WIU_RS11575 or WP_000086708.1 or WP_000583009.1